One subsystem of Path2Models BMID000000140886, a genome-scale metabolic model of Salmonella typhimurium (strain D23580): 1 reaction and 1 gene.
The model assigns no subsystems; reactions are grouped by the KEGG pathway of their KEGG reaction, so a group may be only a fragment of its pathway. Arrows are two-way because the pipeline did not curate directions.

1. Phosphatidylcholine 2-acylhydrolase, EC 3.1.1.4
   linoleate + 1-acylglycerophosphocholine ⇌ a 1,2-diacyl-sn-glycero-3-phosphocholine + H2O  (intracellular)
   Genes: STMMW_39281

Subsystem: Linoleic acid metabolism